Glutamate metabolism in Staphylococcus aureus PPUKM 332 2009
Subsystem of AGORA2 Staphylococcus aureus PPUKM 332 2009, a genome-scale metabolic model of Staphylococcus aureus PPUKM 332 2009, version 2.01. It holds 7 reactions and 9 genes.

- 1-Pyrroline-5-carboxylate + 2 H2O + NAD+ → L-glutamate + H+ + NADH in the cytosol. 1-pyrroline-5-carboxylate dehydrogenase (EC 1.5.1.12), encoded by C767_RS0113820.
- ATP + L-glutamate + Ammonium → ADP + L-glutamine + H+ + phosphate in the cytosol. Glutamine Synthetase (EC 6.3.1.2), encoded by 1235276.3.1351_18.peg.
- 2 L-glutamate + NADP+ ⇌ 2-Oxoglutarate + L-glutamine + H+ + NADPH in the cytosol. L-Glutamate:NADP+ oxidoreductase (transaminating) (EC 1.4.1.13), encoded by C767_RS0102575 and unknown gene.
- 2-Oxoglutarate + D-alanine ⇌ D-Glutamate + Pyruvate in the cytosol. D-alanine transaminase (EC 2.6.1.21), encoded by C767_RS0109095.
- D-Glutamate ⇌ L-glutamate in the cytosol. glutamate racemase (EC 5.1.1.3), encoded by 1235276.3.1187.peg.
- 2-Oxoglutarate + L-glutamine + H+ + NADH → 2 L-glutamate + NAD+ in the cytosol. glutamate synthase (NADH2) (EC 1.4.1.13), encoded by 1235276.3.529_1.peg or 1235276.3.530_1.peg or 1235276.3.531_1.peg or 1235276.3.532_2.peg.
- L-Glutamate 5-semialdehyde + H2O + NAD+ → L-glutamate + 2 H+ + NADH in the cytosol. 1-pyrroline-5-carboxylate dehydrogenase (EC 1.5.1.12), encoded by C767_RS0113820.

Genes: C767_RS0109095, 1235276.3.1351_18.peg, C767_RS0102575, 1235276.3.1187.peg, 1235276.3.529_1.peg, 1235276.3.530_1.peg, 1235276.3.531_1.peg, 1235276.3.532_2.peg, C767_RS0113820